Glutathione metabolism in Helicobacter pylori Aklavik117
Subsystem of 1055531.3 (emmamglass/PATHGENN), a genome-scale metabolic model of Helicobacter pylori Aklavik117. It holds 9 reactions and 5 genes.
The model file names no subsystems; reactions are grouped by the subsystem or pathway that their identifiers have in BiGG, VMH, KEGG or MetaCyc, so a group may be only a fragment of its pathway.
The model names genes by KEGG entries, such as hpya:HPAKL117_00115. These are probably homologs, not this organism's own genes.

reaction | equation | compartment | EC | gene rule | PMID
rxn33806_c: Isocitrate Dehydrogenase (Nadp+) | NADP + Isocitrate => NADPH + CO2 + 2-Oxoglutarate | cytosol | 1.1.1.42 | hpya:HPAKL117_00115 | -
rxn11997_c: (5-Glutamyl)-peptide:amino-acid 5-glutamyltransferase | R-S-Glutathione + H2O <=> R-S-Cysteinylglycine + L-Glutamate | cytosol | 2.3.2.2 | hpya:HPAKL117_05245 | -
rxn33431_c: Glutathione Gamma-Glutamylaminopeptidase | H2O + GSH <=> L-Glutamate + Cys-Gly | cytosol | 2.3.2.2, 3.4.19.13 | hpya:HPAKL117_05245 | -
rxn32991_c: L-cysteinylglycine dipeptidase | Cys-Gly + H2O <=> Glycine + L-Cysteine | cytosol | 3.4.11.1, 3.4.11.2, 3.4.11.23 | hpya:HPAKL117_02690 | -
rxn31689_c: Cytosol Aminopeptidase | R-S-Cysteinylglycine + H2O <=> R-S-Alanine + Glycine | cytosol | 3.4.11.1, 3.4.11.2, 3.4.11.23 | hpya:HPAKL117_02690 | -
rxn05952_c: Glutathione:L-Amino-Acid 5-Glutamyltransferase | L-Amino acid + GSH <=> (5-L-Glutamyl)-L-amino acid + Cys-Gly | cytosol | 2.3.2.2 | hpya:HPAKL117_05245 | -
rxn12049_c: S-adenosylmethioninamine:cadaverine 3-aminopropyltransferase | Cadaverine + S-Adenosylmethioninamine <=> Aminopropylcadaverine + H+ + 5-Methylthioadenosine | cytosol | 2.5.1.16 | hpya:HPAKL117_03990 | -
rxn01403_c: gamma-L-Glutamyl-L-cysteinyl-glycine:spermidine ligase (ADP-forming) | ATP + GSH + Spermidine => Glutathionylspermidine + ADP + Phosphate + H+ | cytosol | 6.3.1.8, 6.3.1.9 | gni:GNIT_0241 | -
rxn01404_c: gamma-L-Glutamyl-L-cysteinyl-glycine:spermidine amidase | H2O + Glutathionylspermidine <=> GSH + Spermidine | cytosol | 3.5.1.-, 3.5.1.78 | gni:GNIT_0241 | -